One subsystem of 1947433.0 (lanl/friendlyNets), a genome-scale metabolic model of Ruminococcus sp. UBA6407: 9 reactions and 9 genes.
The model file names no subsystems; reactions are grouped by the subsystem or pathway that their identifiers have in BiGG, VMH, KEGG or MetaCyc, so a group may be only a fragment of its pathway.

1. UDP-N-acetylmuramate:NADP+ oxidoreductase, EC 1.1.1.158, 1.3.1.98
   NADP + UDP-MurNAc <-> UDP-N-acetylglucosamine enolpyruvate + NADPH + H+  (cytosol)
   Genes: MCR5730289.1

2. chitobiose N-acetylglucosaminohydrolase, EC 3.2.1.52
   Chitobiose + H2O -> 2 N-Acetyl-D-glucosamine  (cytosol)
   Genes: MCR5729392.1

3. Acetyl-CoA:D-glucosamine-1-phosphate N-acetyltransferase, EC 2.3.1.157
   D-Glucosamine1-phosphate + Acetyl-CoA -> N-Acetyl-D-glucosamine1-phosphate + CoA + H+  (cytosol)
   Genes: MCR5729600.1 and MCR5729600.1

4. UTP:N-acetyl-alpha-D-glucosamine-1-phosphate uridylyltransferase, EC 2.7.7.23
   UTP + N-Acetyl-D-glucosamine1-phosphate -> PPi + UDP-N-acetylglucosamine  (cytosol)
   Genes: MCR5731106.1 or (MCR5729600.1 and MCR5729600.1)

5. UDP-N-acetyl-D-glucosamine 2-epimerase, EC 3.2.1.183, 5.1.3.14
   H2O + UDP-N-acetylglucosamine -> N-Acetyl-D-mannosamine + UDP  (cytosol)
   Genes: MCR5729222.1

6. UDP-N-acetyl-D-glucosamine 2-epimerase, EC 5.1.3.14
   UDP-N-acetylglucosamine <-> UDP-N-acetyl-D-mannosamine  (cytosol)
   Genes: MCR5729222.1

7. Phosphoenolpyruvate:UDP-N-acetyl-D-glucosamine 1-carboxyvinyl-transferase, EC 2.5.1.7
   UDP-N-acetylglucosamine + Phosphoenolpyruvate -> Phosphate + UDP-N-acetylglucosamine enolpyruvate  (cytosol)
   Genes: MCR5730222.1 or MCR5729441.1

8. UDP-N-acetyl-D-glucosamine 4-epimerase, EC 5.1.3.2, 5.1.3.7
   UDP-N-acetylglucosamine -> UDP-N-acetyl-D-galactosamine  (cytosol)

9. D-Glucosamine 1-phosphate 1,6-phosphomutase, EC 5.4.2.10
   D-Glucosamine1-phosphate <-> D-Glucosamine phosphate  (cytosol)
   Genes: MCR5730889.1 or MCR5729516.1

Subsystem: Amino sugar and nucleotide sugar metabolism